Yersinia pestis CO92 (ModelSEED/ProjectNotebooks): Reactions with no subsystem (part 2 of 3)
Organism: Yersinia pestis CO92
423 reactions and 240 genes.

135. protoporphyrinogen oxidase (anaerobic), EC 1.3.3.4
   3 Fumarate + ProtoporphyrinogenIX ⇌ 3 Succinate + Protoporphyrin  (cytosol)
   Genes: peg_3727

136. fumarate reductase, EC 1.3.99.1
   Fumarate + 2-Demethylmenaquinol 8 ⇌ Succinate + 2-Demethylmenaquinone 8  (cytosol)
   Genes: peg_1241 or peg_1240 or peg_1239 or peg_1238 or peg_521 or peg_522 or peg_523 or peg_524

137. NADH dehydrogenase (demethylmenaquinone-8 & 0 protons), EC 1.6.5.2, 1.6.5.3
   NADH + H+ + 2-Demethylmenaquinone 8 → 2-Demethylmenaquinol 8 + NAD  (cytosol)
   Genes: peg_1714

138. S-adenosylmethione:2-demethylmenaquinone methyltransferase
   S-Adenosyl-L-methionine + 2-Demethylmenaquinone 8 → Menaquinone 8 + H+ + S-Adenosyl-homocysteine  (cytosol)
   Genes: peg_3744

139. Methyltransferase, EC 2.1.1.-
   H+ + S-Adenosyl-homocysteine + 5-Methyltetrahydropteroyltri-L-glutamate ⇌ S-Adenosyl-L-methionine + Tetrahydropteroyltri-L-glutamate  (cytosol)
   Genes: peg_3751

140. Biotin synthase, EC 2.8.1.6
   S-Adenosyl-L-methionine + S + Dethiobiotin → 5'-Deoxyadenosine + H+ + BIOT + L-Methionine  (cytosol)
   Genes: peg_1276

141. NADH dehydrogenase (menaquinone-8 & 0 protons), EC 1.6.5.3
   Menaquinone 8 + NADH + H+ → Menaquinol 8 + NAD  (cytosol)
   Genes: peg_1714

142. L-Lactate dehydrogenase (menaquinone), EC 1.1.2.3
   Menaquinone 8 + L-Lactate → Menaquinol 8 + Pyruvate  (cytosol)
   Genes: peg_1668

143. dihydroorotic acid (menaquinone-8), EC 1.3.3.1
   S-Dihydroorotate + Menaquinone 8 → Orotate + Menaquinol 8  (cytosol)
   Genes: peg_1524

144. glycerol-3-phosphate acyltransferase (C18:0), EC 2.3.1.15
   Octadecanoyl-ACP + Glycerol-3-phosphate → ACP + 1-octadecanoyl-sn-glycerol 3-phosphate  (cytosol)
   Genes: peg_1693 or peg_801 or peg_479

145. 2-methylbutanoyl-CoA:[acyl-carrier-protein] transferase, EC 2.3.1.0
   2-Methylbutyryl-CoA + ACP ⇌ 2-methylbutyryl-ACP + CoA  (cytosol)
   Genes: peg_1695

146. 4-methyl-3-oxo-hexanoyl-ACP:malonyl-[acyl-carrier-protein] C-acyltransferase (decarboxylating), EC 2.3.1.0
   H+ + Malonyl-acyl-carrierprotein- + 2-methylbutyryl-ACP → 4-methyl-3-oxo-hexanoyl-ACP + ACP + CO2  (cytosol)
   Genes: peg_1694 and peg_1698

147. 3-methylbutanoyl-CoA:[acyl-carrier-protein] transferase, EC 2.3.1.0
   ACP + Isovaleryl-CoA ⇌ isovaleryl-ACP + CoA  (cytosol)
   Genes: peg_1695

148. 3-methylbutanoyl-ACP:malonyl-[acyl-carrier-protein] C-acyltransferase (decarboxylating), EC 2.3.1.0
   isovaleryl-ACP + H+ + Malonyl-acyl-carrierprotein- → 5-methyl-3-oxo-hexanoyl-ACP + ACP + CO2  (cytosol)
   Genes: peg_1694 and peg_1698

149. 14-methyl-hexa-decanoyl-ACP:[acyl-carrier-protein] transferase, EC 2.3.1.0
   14-methyl-hexa-decanoyl-ACP + CoA ⇌ fa12coa + ACP  (cytosol)
   Genes: peg_1695

150. anteisoheptadecanoyl-1-acylglycerol-3-phosphate O-acyltransferase, EC 2.3.1.51
   fa12coa + 1-anteisoheptadecanoyl-sn-glycerol 3-phosphate → CoA + 1,2-dianteisoheptadecanoyl-sn-glycerol 3-phosphate  (cytosol)
   Genes: peg_2841 or peg_826

151. anteisoheptadecanoyl-phosphatidate cytidylyltransferase, EC 2.7.7.41
   CTP + 1,2-dianteisoheptadecanoyl-sn-glycerol 3-phosphate ⇌ PPi + CDP-1,2-dianteisoheptadecanoylglycerol  (cytosol)
   Genes: peg_1179 or peg_2842

152. anteisoheptadecanoyl-CDPdiacylglycerol-serine O-phosphatidyltransferase, EC 2.7.8.8
   L-Serine + CDP-1,2-dianteisoheptadecanoylglycerol → H+ + CMP + Dianteisoheptadecanoylphosphatidylserine  (cytosol)
   Genes: peg_3259

153. anteisoheptadecanoyl-CDPdiacylglycerol:sn-glycerol-3-phosphate 3-phosphatidyltransferase, EC 2.7.8.5
   CDP-1,2-dianteisoheptadecanoylglycerol + Glycerol-3-phosphate ⇌ Dianteisoheptadecanoylphosphatidylglycerophosphate + CMP  (cytosol)
   Genes: peg_2843 or peg_1947

154. anteisoheptadecanoyl-Phosphatidylglycerophosphate phosphohydrolase, EC 3.1.3.27
   Dianteisoheptadecanoylphosphatidylglycerophosphate + H2O → Dianteisoheptadecanoylphosphatidylglycerol + H+ + Phosphate  (cytosol)
   Genes: peg_3170

155. anteisoheptadecanoyl-Diacylglycerol kinase, EC 2.7.1.107
   ATP + 1,2-Dianteisoheptadecanoyl-sn-glycerol ⇌ ADP + 1,2-dianteisoheptadecanoyl-sn-glycerol 3-phosphate  (cytosol)
   Genes: peg_480

156. anteisoheptadecanoyl-glycerol-3-phosphate O-acyltransferase, EC 2.3.1.15
   fa12coa + Glycerol-3-phosphate → 1-anteisoheptadecanoyl-sn-glycerol 3-phosphate + CoA  (cytosol)
   Genes: peg_1693 or peg_801 or peg_479

157. 13-methyl-tetra-decanoyl-ACP:[acyl-carrier-protein] transferase, EC 2.3.1.0
   13-methyl-tetra-decanoyl-ACP + CoA ⇌ ACP + fa3coa  (cytosol)
   Genes: peg_1695

158. isopentadecanoyl-1-acylglycerol-3-phosphate O-acyltransferase, EC 2.3.1.51
   1-isopentadecanoyl-sn-glycerol 3-phosphate + fa3coa → CoA + 1,2-diisopentadecanoyl-sn-glycerol 3-phosphate  (cytosol)
   Genes: peg_2841 or peg_826

159. isopentadecanoyl-phosphatidate cytidylyltransferase, EC 2.7.7.41
   CTP + 1,2-diisopentadecanoyl-sn-glycerol 3-phosphate ⇌ CDP-1,2-diisopentadecanoylglycerol + PPi  (cytosol)
   Genes: peg_1179 or peg_2842

160. isopentadecanoyl-CDPdiacylglycerol-serine O-phosphatidyltransferase, EC 2.7.8.8
   CDP-1,2-diisopentadecanoylglycerol + L-Serine → H+ + Diisopentadecanoylphosphatidylserine + CMP  (cytosol)
   Genes: peg_3259

161. isopentadecanoyl-CDPdiacylglycerol:sn-glycerol-3-phosphate 3-phosphatidyltransferase, EC 2.7.8.5
   CDP-1,2-diisopentadecanoylglycerol + Glycerol-3-phosphate ⇌ Diisopentadecanoylphosphatidylglycerophosphate + CMP  (cytosol)
   Genes: peg_2843 or peg_1947

162. isopentadecanoyl-Phosphatidylglycerophosphate phosphohydrolase, EC 3.1.3.27
   Diisopentadecanoylphosphatidylglycerophosphate + H2O → Diisopentadecanoylphosphatidylglycerol + H+ + Phosphate  (cytosol)
   Genes: peg_3170

163. isopentadecanoyl-Diacylglycerol kinase, EC 2.7.1.107
   ATP + 1,2-Diisopentadecanoyl-sn-glycerol ⇌ ADP + 1,2-diisopentadecanoyl-sn-glycerol 3-phosphate  (cytosol)
   Genes: peg_480

164. isopentadecanoyl-glycerol-3-phosphate O-acyltransferase, EC 2.3.1.15
   fa3coa + Glycerol-3-phosphate → 1-isopentadecanoyl-sn-glycerol 3-phosphate + CoA  (cytosol)
   Genes: peg_1693 or peg_801 or peg_479

165. 15-methyl-hexa-decanoyl-ACP:[acyl-carrier-protein] transferase, EC 2.3.1.0
   15-methyl-hexa-decanoyl-ACP + CoA ⇌ ACP + fa11coa  (cytosol)
   Genes: peg_1695

166. isoheptadecanoyl-1-acylglycerol-3-phosphate O-acyltransferase, EC 2.3.1.51
   1-isoheptadecanoyl-sn-glycerol 3-phosphate + fa11coa → 1,2-diisoheptadecanoyl-sn-glycerol 3-phosphate + CoA  (cytosol)
   Genes: peg_2841 or peg_826

167. isoheptadecanoyl-phosphatidate cytidylyltransferase, EC 2.7.7.41
   1,2-diisoheptadecanoyl-sn-glycerol 3-phosphate + CTP ⇌ PPi + CDP-1,2-diisoheptadecanoylglycerol  (cytosol)
   Genes: peg_1179 or peg_2842

168. isoheptadecanoyl-CDPdiacylglycerol-serine O-phosphatidyltransferase, EC 2.7.8.8
   L-Serine + CDP-1,2-diisoheptadecanoylglycerol → Diisoheptadecanoylphosphatidylserine + H+ + CMP  (cytosol)
   Genes: peg_3259

169. isoheptadecanoyl-CDPdiacylglycerol:sn-glycerol-3-phosphate 3-phosphatidyltransferase, EC 2.7.8.5
   CDP-1,2-diisoheptadecanoylglycerol + Glycerol-3-phosphate ⇌ Diisoheptadecanoylphosphatidylglycerophosphate + CMP  (cytosol)
   Genes: peg_2843 or peg_1947

170. isoheptadecanoyl-Phosphatidylglycerophosphate phosphohydrolase, EC 3.1.3.27
   H2O + Diisoheptadecanoylphosphatidylglycerophosphate → Diisoheptadecanoylphosphatidylglycerol + H+ + Phosphate  (cytosol)
   Genes: peg_3170

171. isoheptadecanoyl-Diacylglycerol kinase, EC 2.7.1.107
   ATP + 1,2-Diisoheptadecanoyl-sn-glycerol ⇌ ADP + 1,2-diisoheptadecanoyl-sn-glycerol 3-phosphate  (cytosol)
   Genes: peg_480

172. isoheptadecanoyl-glycerol-3-phosphate O-acyltransferase, EC 2.3.1.15
   fa11coa + Glycerol-3-phosphate → 1-isoheptadecanoyl-sn-glycerol 3-phosphate + CoA  (cytosol)
   Genes: peg_1693 or peg_801 or peg_479

173. 12-methyl-tridecanoyl-ACP:[acyl-carrier-protein] transferase, EC 2.3.1.0
   12-methyl-tridecanoyl-ACP + CoA ⇌ fa1coa + ACP  (cytosol)
   Genes: peg_1695

174. isotetradecanoyl-1-acylglycerol-3-phosphate O-acyltransferase, EC 2.3.1.51
   1-isotetradecanoyl-sn-glycerol 3-phosphate + fa1coa → 1,2-diisotetradecanoyl-sn-glycerol 3-phosphate + CoA  (cytosol)
   Genes: peg_2841 or peg_826

175. isotetradecanoyl-phosphatidate cytidylyltransferase, EC 2.7.7.41
   1,2-diisotetradecanoyl-sn-glycerol 3-phosphate + CTP ⇌ PPi + CDP-1,2-diisotetradecanoylglycerol  (cytosol)
   Genes: peg_1179 or peg_2842

176. isotetradecanoyl-CDPdiacylglycerol-serine O-phosphatidyltransferase, EC 2.7.8.8
   L-Serine + CDP-1,2-diisotetradecanoylglycerol → H+ + Diisotetradecanoylphosphatidylserine + CMP  (cytosol)
   Genes: peg_3259

177. isotetradecanoyl-CDPdiacylglycerol:sn-glycerol-3-phosphate 3-phosphatidyltransferase, EC 2.7.8.5
   CDP-1,2-diisotetradecanoylglycerol + Glycerol-3-phosphate ⇌ CMP + Diisotetradecanoylphosphatidylglycerophosphate  (cytosol)
   Genes: peg_2843 or peg_1947

178. isotetradecanoyl-Phosphatidylglycerophosphate phosphohydrolase, EC 3.1.3.27
   H2O + Diisotetradecanoylphosphatidylglycerophosphate → Diisotetradecanoylphosphatidylglycerol + H+ + Phosphate  (cytosol)
   Genes: peg_3170

179. isotetradecanoyl-Diacylglycerol kinase, EC 2.7.1.107
   ATP + 1,2-Diisotetradecanoyl-sn-glycerol ⇌ ADP + 1,2-diisotetradecanoyl-sn-glycerol 3-phosphate  (cytosol)
   Genes: peg_480

180. isotetradecanoyl-glycerol-3-phosphate O-acyltransferase, EC 2.3.1.15
   fa1coa + Glycerol-3-phosphate → 1-isotetradecanoyl-sn-glycerol 3-phosphate + CoA  (cytosol)
   Genes: peg_1693 or peg_801 or peg_479

181. 12-methyl-tetra-decanoyl-ACP:[acyl-carrier-protein] transferase, EC 2.3.1.0
   CoA + 12-methyl-tetra-decanoyl-ACP ⇌ ACP + fa4coa  (cytosol)
   Genes: peg_1695

182. anteisopentadecanoyl-1-acylglycerol-3-phosphate O-acyltransferase, EC 2.3.1.51
   1-anteisopentadecanoyl-sn-glycerol 3-phosphate + fa4coa → 1,2-dianteisopentadecanoyl-sn-glycerol 3-phosphate + CoA  (cytosol)
   Genes: peg_2841 or peg_826

183. anteisopentadecanoyl-phosphatidate cytidylyltransferase, EC 2.7.7.41
   1,2-dianteisopentadecanoyl-sn-glycerol 3-phosphate + CTP ⇌ CDP-1,2-dianteisopentadecanoylglycerol + PPi  (cytosol)
   Genes: peg_1179 or peg_2842

184. anteisopentadecanoyl-CDPdiacylglycerol-serine O-phosphatidyltransferase, EC 2.7.8.8
   CDP-1,2-dianteisopentadecanoylglycerol + L-Serine → H+ + CMP + Dianteisopentadecanoylphosphatidylserine  (cytosol)
   Genes: peg_3259

185. anteisopentadecanoyl-CDPdiacylglycerol:sn-glycerol-3-phosphate 3-phosphatidyltransferase, EC 2.7.8.5
   CDP-1,2-dianteisopentadecanoylglycerol + Glycerol-3-phosphate ⇌ CMP + Dianteisopentadecanoylphosphatidylglycerophosphate  (cytosol)
   Genes: peg_2843 or peg_1947

186. anteisopentadecanoyl-Phosphatidylglycerophosphate phosphohydrolase, EC 3.1.3.27
   H2O + Dianteisopentadecanoylphosphatidylglycerophosphate → Dianteisopentadecanoylphosphatidylglycerol + H+ + Phosphate  (cytosol)
   Genes: peg_3170

187. anteisopentadecanoyl-Diacylglycerol kinase, EC 2.7.1.107
   ATP + 1,2-Dianteisopentadecanoyl-sn-glycerol ⇌ ADP + 1,2-dianteisopentadecanoyl-sn-glycerol 3-phosphate  (cytosol)
   Genes: peg_480

188. anteisopentadecanoyl-glycerol-3-phosphate O-acyltransferase, EC 2.3.1.15
   fa4coa + Glycerol-3-phosphate → 1-anteisopentadecanoyl-sn-glycerol 3-phosphate + CoA  (cytosol)
   Genes: peg_1693 or peg_801 or peg_479

189. 14-methyl-pentadecanoyl-ACP:[acyl-carrier-protein] transferase, EC 2.3.1.0
   14-methyl-pentadecanoyl-ACP + CoA ⇌ fa6coa + ACP  (cytosol)
   Genes: peg_1695

190. isohexadecanoyl-glycerol-3-phosphate O-acyltransferase, EC 2.3.1.15
   fa6coa + Glycerol-3-phosphate → 1-isohexadecanoyl-sn-glycerol 3-phosphate + CoA  (cytosol)
   Genes: peg_1693 or peg_801 or peg_479

191. isohexadecanoyl-1-acylglycerol-3-phosphate O-acyltransferase, EC 2.3.1.51
   1-isohexadecanoyl-sn-glycerol 3-phosphate + fa6coa → CoA + 1,2-diisohexadecanoyl-sn-glycerol 3-phosphate  (cytosol)
   Genes: peg_2841 or peg_826

192. isohexadecanoyl-phosphatidate cytidylyltransferase, EC 2.7.7.41
   1,2-diisohexadecanoyl-sn-glycerol 3-phosphate + CTP ⇌ CDP-1,2-diisohexadecanoylglycerol + PPi  (cytosol)
   Genes: peg_1179 or peg_2842

193. isohexadecanoyl-CDPdiacylglycerol-serine O-phosphatidyltransferase, EC 2.7.8.8
   L-Serine + CDP-1,2-diisohexadecanoylglycerol → Diisohexadecanoylphosphatidylserine + H+ + CMP  (cytosol)
   Genes: peg_3259

194. isohexadecanoyl-CDPdiacylglycerol:sn-glycerol-3-phosphate 3-phosphatidyltransferase, EC 2.7.8.5
   CDP-1,2-diisohexadecanoylglycerol + Glycerol-3-phosphate ⇌ Diisohexadecanoylphosphatidylglycerophosphate + CMP  (cytosol)
   Genes: peg_2843 or peg_1947

195. isohexadecanoyl-Phosphatidylglycerophosphate phosphohydrolase, EC 3.1.3.27
   Diisohexadecanoylphosphatidylglycerophosphate + H2O → H+ + Diisohexadecanoylphosphatidylglycerol + Phosphate  (cytosol)
   Genes: peg_3170

196. isohexadecanoyl-Diacylglycerol kinase, EC 2.7.1.107
   ATP + 1,2-Diisohexadecanoyl-sn-glycerol ⇌ ADP + 1,2-diisohexadecanoyl-sn-glycerol 3-phosphate  (cytosol)
   Genes: peg_480

197. tetradecanoyl-ACP:[acyl-carrier-protein] transferase
   Myristoyl-ACP + CoA ⇌ ACP + Myristoyl-CoA  (cytosol)
   Genes: peg_1695

198. myristoyl-1-acylglycerol-3-phosphate O-acyltransferase, EC 2.3.1.51
   1-tetradecanoyl-sn-glycerol 3-phosphate + Myristoyl-CoA → 1,2-ditetradecanoyl-sn-glycerol 3-phosphate + CoA  (cytosol)
   Genes: peg_2841 or peg_826

199. diacylglycerol kinase (n-C14:0), EC 2.7.1.107
   ATP + 1,2-Diacyl-sn-glycerol ditetradecanoyl ⇌ 1,2-ditetradecanoyl-sn-glycerol 3-phosphate + ADP  (cytosol)
   Genes: peg_480

200. CDP-diacylglycerol synthetase (n-C14:0), EC 2.7.7.41
   1,2-ditetradecanoyl-sn-glycerol 3-phosphate + CTP ⇌ CDP-1,2-ditetradecanoylglycerol + PPi  (cytosol)
   Genes: peg_1179 or peg_2842

201. CDP-Diacylglycerol pyrophostatase (n-C14:0), EC 3.6.1.26
   H2O + CDP-1,2-ditetradecanoylglycerol → 1,2-ditetradecanoyl-sn-glycerol 3-phosphate + CMP  (cytosol)
   Genes: peg_3942

202. Phosphatidylserine syntase (n-C14:0), EC 2.7.8.8
   CDP-1,2-ditetradecanoylglycerol + L-Serine → H+ + CMP + phosphatidylserine ditetradecanoyl  (cytosol)
   Genes: peg_3259

203. myristoyl-glycerol-3-phosphate O-acyltransferase, EC 2.3.1.15
   Myristoyl-CoA + Glycerol-3-phosphate → 1-tetradecanoyl-sn-glycerol 3-phosphate + CoA  (cytosol)
   Genes: peg_1693 or peg_801 or peg_479

204. 1-tetradecanoyl-sn-glycerol 3-phosphate O-acyltransferase (n-C14:0), EC 2.3.1.51
   1-tetradecanoyl-sn-glycerol 3-phosphate + Myristoyl-ACP → 1,2-ditetradecanoyl-sn-glycerol 3-phosphate + ACP  (cytosol)
   Genes: peg_2841 or peg_826

205. stearyl-ACP:[acyl-carrier-protein] transferase, EC 2.3.1.3
   Octodecanoyl-ACP + CoA ⇌ ACP + strcoa  (cytosol)
   Genes: peg_1695

206. stearoyl-1-acylglycerol-3-phosphate O-acyltransferase, EC 2.3.1.51
   1-octadecanoyl-sn-glycerol 3-phosphate + strcoa → 1,2-dioctadecanoyl-sn-glycerol 3-phosphate + CoA  (cytosol)
   Genes: peg_2841 or peg_826

207. diacylglycerol kinase (n-C18:0), EC 2.7.1.107
   ATP + 1,2-Diacyl-sn-glycerol dioctadecanoyl ⇌ 1,2-dioctadecanoyl-sn-glycerol 3-phosphate + ADP  (cytosol)
   Genes: peg_480

208. CDP-diacylglycerol synthetase (n-C18:0), EC 2.7.7.41
   1,2-dioctadecanoyl-sn-glycerol 3-phosphate + CTP ⇌ CDP-1,2-dioctadecanoylglycerol + PPi  (cytosol)
   Genes: peg_1179 or peg_2842

209. CDP-Diacylglycerol pyrophostatase (n-C18:0), EC 3.6.1.26
   H2O + CDP-1,2-dioctadecanoylglycerol → 1,2-dioctadecanoyl-sn-glycerol 3-phosphate + CMP  (cytosol)
   Genes: peg_3942

210. Phosphatidylserine syntase (n-C18:0), EC 2.7.8.8
   CDP-1,2-dioctadecanoylglycerol + L-Serine → H+ + phosphatidylserine dioctadecanoyl + CMP  (cytosol)
   Genes: peg_3259

211. 2-methylpropionyl-CoA:[acyl-carrier-protein] transferase, EC 2.3.1.0
   ACP + Isobutyryl-CoA ⇌ CoA + isobutyryl-ACP  (cytosol)
   Genes: peg_1695

212. 2-methylpropionyl-ACP:malonyl-[acyl-carrier-protein] C-acyltransferase (decarboxylating), EC 2.3.1.0
   H+ + Malonyl-acyl-carrierprotein- + isobutyryl-ACP → 4-methyl-3-oxo-pentanoyl-ACP + ACP + CO2  (cytosol)
   Genes: peg_1694 and peg_1698

213. 4-methyl-3-oxo-pentanoyl-ACP:NADP+ oxidoreductase, EC 1.1.1.0
   NADPH + 4-methyl-3-oxo-pentanoyl-ACP + H+ ⇌ 4-methyl-3-hydroxy-pentanoyl-ACP + NADP  (cytosol)
   Genes: peg_1696

214. 4-methyl-3-hydroxy-pentanoyl-ACP hydro-lyase, EC 4.2.1.0
   4-methyl-3-hydroxy-pentanoyl-ACP ⇌ 4-methyl-trans-pent-2-enoyl-ACP + H2O  (cytosol)
   Genes: peg_1184

215. 5-methyl-3-oxo-hexanoyl-ACP:NADP+ oxidoreductase, EC 1.1.1.0
   NADPH + 5-methyl-3-oxo-hexanoyl-ACP + H+ ⇌ 5-methyl-3-hydroxy-hexanoyl-ACP + NADP  (cytosol)
   Genes: peg_1696

216. 5-methyl-3-hydroxy-hexanoyl-ACP hydro-lyase, EC 4.2.1.0
   5-methyl-3-hydroxy-hexanoyl-ACP ⇌ 5-methyl-trans-hex-2-enoyl-ACP + H2O  (cytosol)
   Genes: peg_1184

217. 5-methyl-trans-hex-2-enoyl-ACP:NADP+ oxidoreductase (A-specific), EC 1.3.1.0
   NADPH + 5-methyl-trans-hex-2-enoyl-ACP + H+ → NADP + 5-methyl-hexanoyl-ACP  (cytosol)
   Genes: GAP

218. 5-methyl-hexanoyl-ACP:malonyl-[acyl-carrier-protein] C-acyltransferase (decarboxylating), EC 2.3.1.0
   H+ + Malonyl-acyl-carrierprotein- + 5-methyl-hexanoyl-ACP → ACP + CO2 + 7-methyl-3-oxo-octanoyl-ACP  (cytosol)
   Genes: peg_1694 and peg_1698

219. 7-methyl-3-oxo-octanoyl-ACP:NADP+ oxidoreductase, EC 1.1.1.0
   NADPH + H+ + 7-methyl-3-oxo-octanoyl-ACP ⇌ NADP + 7-methyl-3-hydroxy-octanoyl-ACP  (cytosol)
   Genes: peg_1696

220. 7-methyl-3-hydroxy-octanoyl-ACP hydro-lyase, EC 4.2.1.0
   7-methyl-3-hydroxy-octanoyl-ACP ⇌ 7-methyl-trans-oct-2-enoyl-ACP + H2O  (cytosol)
   Genes: peg_1184

221. 7-methyl-trans-oct-2-enoyl-ACP:NADP+ oxidoreductase (A-specific), EC 1.3.1.0
   NADPH + 7-methyl-trans-oct-2-enoyl-ACP + H+ → NADP + 7-methyl-octanoyl-ACP  (cytosol)
   Genes: GAP

222. 7-methyl-octanoyl-ACP:malonyl-[acyl-carrier-protein] C-acyltransferase (decarboxylating), EC 2.3.1.0
   H+ + Malonyl-acyl-carrierprotein- + 7-methyl-octanoyl-ACP → ACP + CO2 + 9-methyl-3-oxo-decanoyl-ACP  (cytosol)
   Genes: peg_1694 and peg_1698

223. 9-methyl-3-oxo-decanoyl-ACP:NADP+ oxidoreductase, EC 1.1.1.0
   NADPH + H+ + 9-methyl-3-oxo-decanoyl-ACP ⇌ NADP + 9-methyl-3-hydroxy-decanoyl-ACP  (cytosol)
   Genes: peg_1696

224. 9-methyl-3-hydroxy-decanoyl-ACP hydro-lyase, EC 4.2.1.0
   9-methyl-3-hydroxy-decanoyl-ACP ⇌ 9-methyl-trans-dec-2-enoyl-ACP + H2O  (cytosol)
   Genes: peg_1184

225. 9-methyl-trans-dec-2-enoyl-ACP:NADP+ oxidoreductase (A-specific), EC 1.3.1.0
   NADPH + 9-methyl-trans-dec-2-enoyl-ACP + H+ → 9-methyl-decanoyl-ACP + NADP  (cytosol)
   Genes: GAP

226. 9-methyl-decanoyl-ACP:malonyl-[acyl-carrier-protein] C-acyltransferase (decarboxylating), EC 2.3.1.0
   9-methyl-decanoyl-ACP + H+ + Malonyl-acyl-carrierprotein- → ACP + 11-methyl-3-oxo-dodecanoyl-ACP + CO2  (cytosol)
   Genes: peg_1694 and peg_1698

227. 11-methyl-3-oxo-dodecanoyl-ACP:NADP+ oxidoreductase, EC 1.1.1.0
   NADPH + H+ + 11-methyl-3-oxo-dodecanoyl-ACP ⇌ NADP + 11-methyl-3-hydroxy-dodecanoyl-ACP  (cytosol)
   Genes: peg_1696

228. 11-methyl-3-hydroxy-dodecanoyl-ACP hydro-lyase, EC 4.2.1.0
   11-methyl-3-hydroxy-dodecanoyl-ACP ⇌ H2O + 11-methyl-trans-dodec-2-enoyl-ACP  (cytosol)
   Genes: peg_1184

229. 11-methyl-trans-dodec-2-enoyl-ACP:NAD+ oxidoreductase (A-specific), EC 1.3.1.0
   NADH + 11-methyl-trans-dodec-2-enoyl-ACP + H+ → NAD + 11-methyl-dodecanoyl-ACP  (cytosol)
   Genes: GAP

230. 11-methyl-dodecanoyl-ACP:malonyl-[acyl-carrier-protein] C-acyltransferase (decarboxylating), EC 2.3.1.0
   H+ + Malonyl-acyl-carrierprotein- + 11-methyl-dodecanoyl-ACP → 13-methyl-3-oxo-tetra-decanoyl-ACP + ACP + CO2  (cytosol)
   Genes: peg_1694 and peg_1698

231. 13-methyl-3-oxo-tetra-decanoyl-ACP:NADP+ oxidoreductase, EC 1.1.1.0
   NADPH + 13-methyl-3-oxo-tetra-decanoyl-ACP + H+ ⇌ NADP + 13-methyl-3-hydroxy-tetra-decanoyl-ACP  (cytosol)
   Genes: peg_1696

232. 13-methyl-3-hydroxy-tetra-decanoyl-ACP hydro-lyase, EC 4.2.1.0
   13-methyl-3-hydroxy-tetra-decanoyl-ACP ⇌ H2O + 13-methyl-trans-tetra-dec-2-enoyl-ACP  (cytosol)
   Genes: peg_1184

233. 13-methyl-trans-tetra-dec-2-enoyl-ACP:NADP+ oxidoreductase (A-specific), EC 1.3.1.0
   NADPH + H+ + 13-methyl-trans-tetra-dec-2-enoyl-ACP → 13-methyl-tetra-decanoyl-ACP + NADP  (cytosol)
   Genes: GAP

234. 13-methyl-tetra-decanoyl-ACP:malonyl-[acyl-carrier-protein] C-acyltransferase (decarboxylating), EC 2.3.1.0
   13-methyl-tetra-decanoyl-ACP + H+ + Malonyl-acyl-carrierprotein- → 15-methyl-3-oxo-hexa-decanoyl-ACP + ACP + CO2  (cytosol)
   Genes: peg_1694 and peg_1698

235. 15-methyl-3-oxo-hexa-decanoyl-ACP:NADP+ oxidoreductase, EC 1.1.1.0
   NADPH + 15-methyl-3-oxo-hexa-decanoyl-ACP + H+ ⇌ NADP + 15-methyl-3-hydroxy-hexa-decanoyl-ACP  (cytosol)
   Genes: peg_1696

236. 15-methyl-3-hydroxy-hexa-decanoyl-ACP hydro-lyase, EC 4.2.1.0
   15-methyl-3-hydroxy-hexa-decanoyl-ACP ⇌ 15-methyl-trans-hexa-dec-2-enoyl-ACP + H2O  (cytosol)
   Genes: peg_1184

237. 15-methyl-trans-hexa-dec-2-enoyl-ACP:NADP+ oxidoreductase (A-specific), EC 1.3.1.0
   NADPH + 15-methyl-trans-hexa-dec-2-enoyl-ACP + H+ → 15-methyl-hexa-decanoyl-ACP + NADP  (cytosol)
   Genes: GAP

238. 4-methyl-3-oxo-hexanoyl-ACP:NADP+ oxidoreductase, EC 1.1.1.0
   NADPH + 4-methyl-3-oxo-hexanoyl-ACP + H+ ⇌ NADP + 4-methyl-3-hydroxy-hexanoyl-ACP  (cytosol)
   Genes: peg_1696

239. 4-methyl-3-hydroxy-hexanoyl-ACP hydro-lyase, EC 4.2.1.0
   4-methyl-3-hydroxy-hexanoyl-ACP ⇌ H2O + 4-methyl-trans-hex-2-enoyl-ACP  (cytosol)
   Genes: peg_1184

240. 4-methyl-trans-hex-2-enoyl-ACP:NADP+ oxidoreductase (A-specific), EC 1.3.1.0
   NADPH + H+ + 4-methyl-trans-hex-2-enoyl-ACP → 4-methyl-hexanoyl-ACP + NADP  (cytosol)
   Genes: GAP

241. 4-methyl-hexanoyl-ACP:malonyl-[acyl-carrier-protein] C-acyltransferase (decarboxylating), EC 2.3.1.0
   4-methyl-hexanoyl-ACP + H+ + Malonyl-acyl-carrierprotein- → 6-methyl-3-oxo-octanoyl-ACP + ACP + CO2  (cytosol)
   Genes: peg_1694 and peg_1698

242. 6-methyl-3-oxo-octanoyl-ACP:NADP+ oxidoreductase, EC 1.1.1.0
   NADPH + 6-methyl-3-oxo-octanoyl-ACP + H+ ⇌ NADP + 6-methyl-3-hydroxy-octanoyl-ACP  (cytosol)
   Genes: peg_1696

243. 6-methyl-3-hydroxy-octanoyl-ACP hydro-lyase, EC 4.2.1.0
   6-methyl-3-hydroxy-octanoyl-ACP ⇌ 6-methyl-trans-oct-2-enoyl-ACP + H2O  (cytosol)
   Genes: peg_1184

244. 6-methyl-trans-oct-2-enoyl-ACP:NADP+ oxidoreductase (A-specific), EC 1.3.1.0
   NADPH + 6-methyl-trans-oct-2-enoyl-ACP + H+ → 6-methyl-octanoyl-ACP + NADP  (cytosol)
   Genes: GAP

245. 6-methyl-octanoyl-ACP:malonyl-[acyl-carrier-protein] C-acyltransferase (decarboxylating), EC 2.3.1.0
   6-methyl-octanoyl-ACP + H+ + Malonyl-acyl-carrierprotein- → 8-methyl-3-oxo-decanoyl-ACP + ACP + CO2  (cytosol)
   Genes: peg_1694 and peg_1698

246. 8-methyl-3-oxo-decanoyl-ACP:NADP+ oxidoreductase, EC 1.1.1.0
   NADPH + 8-methyl-3-oxo-decanoyl-ACP + H+ ⇌ 8-methyl-3-hydroxy-decanoyl-ACP + NADP  (cytosol)
   Genes: peg_1696

247. 8-methyl-3-hydroxy-decanoyl-ACP hydro-lyase, EC 4.2.1.0
   8-methyl-3-hydroxy-decanoyl-ACP ⇌ 8-methyl-trans-dec-2-enoyl-ACP + H2O  (cytosol)
   Genes: peg_1184

248. 8-methyl-trans-dec-2-enoyl-ACP:NADP+ oxidoreductase (A-specific), EC 1.3.1.0
   NADPH + 8-methyl-trans-dec-2-enoyl-ACP + H+ → 8-methyl-decanoyl-ACP + NADP  (cytosol)
   Genes: GAP

249. 8-methyl-decanoyl-ACP:malonyl-[acyl-carrier-protein] C-acyltransferase (decarboxylating), EC 2.3.1.0
   8-methyl-decanoyl-ACP + H+ + Malonyl-acyl-carrierprotein- → 10-methyl-3-oxo-dodecanoyl-ACP + ACP + CO2  (cytosol)
   Genes: peg_1694 and peg_1698

250. 10-methyl-3-oxo-dodecanoyl-ACP:NADP+ oxidoreductase, EC 1.1.1.0
   NADPH + 10-methyl-3-oxo-dodecanoyl-ACP + H+ ⇌ 10-methyl-3-hydroxy-dodecanoyl-ACP + NADP  (cytosol)
   Genes: peg_1696

251. 10-methyl-3-hydroxy-dodecanoyl-ACP hydro-lyase, EC 4.2.1.0
   10-methyl-3-hydroxy-dodecanoyl-ACP ⇌ 10-methyl-trans-dodec-2-enoyl-ACP + H2O  (cytosol)
   Genes: peg_1184

252. 10-methyl-trans-dodec-2-enoyl-ACP:NADP+ oxidoreductase (A-specific), EC 1.3.1.0
   NADPH + 10-methyl-trans-dodec-2-enoyl-ACP + H+ → NADP + 10-methyl-dodecanoyl-ACP  (cytosol)
   Genes: GAP

253. 10-methyl-dodecanoyl-ACP:malonyl-[acyl-carrier-protein] C-acyltransferase (decarboxylating), EC 2.3.1.0
   H+ + Malonyl-acyl-carrierprotein- + 10-methyl-dodecanoyl-ACP → ACP + 12-methyl-3-oxo-tetra-decanoyl-ACP + CO2  (cytosol)
   Genes: peg_1694 and peg_1698

254. 12-methyl-3-oxo-tetra-decanoyl-ACP:NADP+ oxidoreductase, EC 1.1.1.0
   NADPH + H+ + 12-methyl-3-oxo-tetra-decanoyl-ACP ⇌ NADP + 12-methyl-3-hydroxy-tetra-decanoyl-ACP  (cytosol)
   Genes: peg_1696

255. 12-methyl-3-hydroxy-tetra-decanoyl-ACP hydro-lyase, EC 4.2.1.0
   12-methyl-3-hydroxy-tetra-decanoyl-ACP ⇌ H2O + 12-methyl-trans-tetra-dec-2-enoyl-ACP  (cytosol)
   Genes: peg_1184

256. 12-methyl-trans-tetra-dec-2-enoyl-ACP:NAD+ oxidoreductase (A-specific), EC 1.3.1.0
   NADH + 12-methyl-trans-tetra-dec-2-enoyl-ACP + H+ → NAD + 12-methyl-tetra-decanoyl-ACP  (cytosol)
   Genes: GAP

257. 12-methyl-tetra-decanoyl-ACP:malonyl-[acyl-carrier-protein] C-acyltransferase (decarboxylating), EC 2.3.1.0
   H+ + Malonyl-acyl-carrierprotein- + 12-methyl-tetra-decanoyl-ACP → ACP + 14-methyl-3-oxo-hexa-decanoyl-ACP + CO2  (cytosol)
   Genes: peg_1694 and peg_1698

258. 14-methyl-3-oxo-hexa-decanoyl-ACP:NADP+ oxidoreductase, EC 1.1.1.0
   NADPH + 14-methyl-3-oxo-hexa-decanoyl-ACP + H+ ⇌ 14-methyl-3-hydroxy-hexa-decanoyl-ACP + NADP  (cytosol)
   Genes: peg_1696

259. 14-methyl-3-hydroxy-hexa-decanoyl-ACP hydro-lyase, EC 4.2.1.0
   14-methyl-3-hydroxy-hexa-decanoyl-ACP ⇌ H2O + 14-methyl-trans-hexa-dec-2-enoyl-ACP  (cytosol)
   Genes: peg_1184

260. 14-methyl-trans-hexa-dec-2-enoyl-ACP:NADP+ oxidoreductase (A-specific), EC 1.3.1.0
   NADPH + H+ + 14-methyl-trans-hexa-dec-2-enoyl-ACP → 14-methyl-hexa-decanoyl-ACP + NADP  (cytosol)
   Genes: GAP

261. 1-octadecanoyl-sn-glycerol 3-phosphate O-acyltransferase (n-C18:0), EC 2.3.1.51
   Octadecanoyl-ACP + 1-octadecanoyl-sn-glycerol 3-phosphate → 1,2-dioctadecanoyl-sn-glycerol 3-phosphate + ACP  (cytosol)
   Genes: peg_2841 or peg_826

262. Lysophospholipase L1 (2-acylglycerophosphotidate, n-C18:0) (periplasm), EC 3.1.1.5
   H2O + 1-octadecanoyl-sn-glycerol 3-phosphate ⇌ H+ + ocdca + Glycerol-3-phosphate  (cytosol)
   Genes: peg_3794

263. glycerol-3-phosphate acyltransferase (C16:1), EC 2.3.1.15
   Hexadecenoyl-ACP + Glycerol-3-phosphate → ACP + 1-hexadec-9-enoyl-sn-glycerol 3-phosphate  (cytosol)
   Genes: peg_1693 or peg_801 or peg_479

264. 1-hexadec-7-enoyl-sn-glycerol 3-phosphate O-acyltransferase (n-C16:1), EC 2.3.1.51
   Hexadecenoyl-ACP + 1-hexadec-9-enoyl-sn-glycerol 3-phosphate → 1,2-dihexadec-9-enoyl-sn-glycerol 3-phosphate + ACP  (cytosol)
   Genes: peg_2841 or peg_826

265. diacylglycerol kinase (n-C16:1), EC 2.7.1.107
   ATP + 1,2-Diacyl-sn-glycerol dihexadec-9-enoyl ⇌ ADP + 1,2-dihexadec-9-enoyl-sn-glycerol 3-phosphate  (cytosol)
   Genes: peg_480

266. CDP-diacylglycerol synthetase (n-C16:1), EC 2.7.7.41
   1,2-dihexadec-9-enoyl-sn-glycerol 3-phosphate + CTP ⇌ CDP-1,2-dihexadec-9-enoylglycerol + PPi  (cytosol)
   Genes: peg_1179 or peg_2842

267. CDP-Diacylglycerol pyrophostatase (n-C16:1), EC 3.6.1.26
   H2O + CDP-1,2-dihexadec-9-enoylglycerol → 1,2-dihexadec-9-enoyl-sn-glycerol 3-phosphate + CMP  (cytosol)
   Genes: peg_3942

268. Phosphatidylserine syntase (n-C16:1), EC 2.7.8.8
   CDP-1,2-dihexadec-9-enoylglycerol + L-Serine → H+ + CMP + phosphatidylserine dihexadec-9-enoyl  (cytosol)
   Genes: peg_3259

269. Lysophospholipase L1 (2-acylglycerophosphotidate, n-C16:1) (periplasm), EC 3.1.1.5
   H2O + 1-hexadec-9-enoyl-sn-glycerol 3-phosphate ⇌ H+ + hexadecenoate + Glycerol-3-phosphate  (cytosol)
   Genes: peg_3794

270. glycerol-3-phosphate acyltransferase (C18:1), EC 2.3.1.15
   Octadecenoyl-ACP + Glycerol-3-phosphate → 1-octadec-11-enoyl-sn-glycerol 3-phosphate + ACP  (cytosol)
   Genes: peg_1693 or peg_801 or peg_479

271. 1-octadec-7-enoyl-sn-glycerol 3-phosphate O-acyltransferase (n-C18:1), EC 2.3.1.51
   1-octadec-11-enoyl-sn-glycerol 3-phosphate + Octadecenoyl-ACP → 1,2-dioctadec-11-enoyl-sn-glycerol 3-phosphate + ACP  (cytosol)
   Genes: peg_2841 or peg_826

272. CDP-diacylglycerol synthetase (n-C18:1), EC 2.7.7.41
   1,2-dioctadec-11-enoyl-sn-glycerol 3-phosphate + CTP ⇌ CDP-1,2-dioctadec-11-enoylglycerol + PPi  (cytosol)
   Genes: peg_1179 or peg_2842

273. CDP-Diacylglycerol pyrophostatase (n-C18:1), EC 3.6.1.26
   H2O + CDP-1,2-dioctadec-11-enoylglycerol → 1,2-dioctadec-11-enoyl-sn-glycerol 3-phosphate + CMP  (cytosol)
   Genes: peg_3942

274. diacylglycerol kinase (n-C18:1), EC 2.7.1.107
   ATP + 1,2-Diacyl-sn-glycerol dioctadec-11-enoyl ⇌ 1,2-dioctadec-11-enoyl-sn-glycerol 3-phosphate + ADP  (cytosol)
   Genes: peg_480

275. Phosphatidylserine syntase (n-C18:1), EC 2.7.8.8
   L-Serine + CDP-1,2-dioctadec-11-enoylglycerol → phosphatidylserine dioctadec-11-enoyl + H+ + CMP  (cytosol)
   Genes: peg_3259

276. Lysophospholipase L1 (2-acylglycerophosphotidate, n-C18:1) (periplasm), EC 3.1.1.5
   1-octadec-11-enoyl-sn-glycerol 3-phosphate + H2O ⇌ octadecenoate + H+ + Glycerol-3-phosphate  (cytosol)
   Genes: peg_3794